Cardiolipin Biosynthesis CL(16:0/18:4(6Z,9Z,12Z,15Z)/22:6(4Z,7Z,10Z,13Z,16Z,19Z)/14:0) (SMP0206799)

Organism: Homo sapiens
Category: Metabolite Pathway / Metabolic

Summary:
Cardiolipin (CL) is an important component of the inner mitochondrial membrane where it constitutes about 20% of the total lipid composition. It is essential for the optimal function of numerous enzymes that are involved in mitochondrial energy metabolism (Wikipedia). Cardiolipin biosynthesis occurs mainly in the mitochondria, but there also exists an alternative synthesis route for CDP-diacylglycerol that takes place in the endoplasmic reticulum. This second route may supplement this pathway. All membrane-localized enzymes are coloured dark green in the image. First, dihydroxyacetone phosphate (or glycerone phosphate) from glycolysis is used by the cytosolic enzyme glycerol-3-phosphate dehydrogenase [NAD(+)] to synthesize sn-glycerol 3-phosphate. Second, the mitochondrial outer membrane enzyme glycerol-3-phosphate acyltransferase esterifies an acyl-group to the sn-1 position of sn-glycerol 3-phosphate to form 1-acyl-sn-glycerol 3-phosphate (lysophosphatidic acid or LPA). Third, the enzyme 1-acyl-sn-glycerol-3-phosphate acyltransferase converts LPA into phosphatidic acid (PA or 1,2-diacyl-sn-glycerol 3-phosphate) by esterifying an acyl-group to the sn-2 position of the glycerol backbone. PA is then transferred to the inner mitochondrial membrane to continue cardiolipin synthesis. Fourth, magnesium-dependent phosphatidate cytidylyltransferase catalyzes the conversion of PA into CDP-diacylglycerol. Fifth, CDP-diacylglycerol--glycerol-3-phosphate 3-phosphatidyltransferase synthesizes phosphatidylglycerophosphate (PGP). Sixth, phosphatidylglycerophosphatase and protein-tyrosine phosphatase dephosphorylates PGP to form phosphatidylglycerol (PG). Last, cardiolipin synthase catalyzes the synthesis of cardiolipin by transferring a phosphatidyl group from a second CDP-diacylglycerol to PG. It requires a divalent metal cation cofactor.